One subsystem of P1_B8 (Mvgnu/glyclact), a genome-scale metabolic model of an organism or community that the file does not name: 35 reactions and 58 genes.
The model file names no subsystems; reactions are grouped by the subsystem or pathway that their identifiers have in BiGG, VMH, KEGG or MetaCyc, so a group may be only a fragment of its pathway.

reaction | equation | compartment | EC | gene rule | PMID
Acetylornithine deacetylase | N2-Acetyl-L-ornithine + H2O => Acetate + Ornithine | cytosol | 3.5.1.14, 3.5.1.16 | MOOJMJEB_03453 or MOOJMJEB_05300 or MOOJMJEB_05529 | -
Ornithine Decarboxylase | H+ + Ornithine => CO2 + Putrescine | cytosol | 4.1.1.17 | MOOJMJEB_05456 | -
Putrescine Transaminase | 2-Oxoglutarate + Putrescine => 4-Aminobutanal + L-Glutamate | cytosol | 2.6.1.29, 2.6.1.82 | MOOJMJEB_00022 or MOOJMJEB_01537 or MOOJMJEB_01616 or MOOJMJEB_02355 | -
Aminobutyraldehyde dehydrogenase | 4-Aminobutanal + H2O + NAD+ => 4-Aminobutanoate + 2 H+ + NADH | cytosol | 1.2.1.-, 1.2.1.19, 1.2.1.3 | MOOJMJEB_00263 or MOOJMJEB_00369 or MOOJMJEB_00900 or MOOJMJEB_05413 | -
4-aminobutyrate transaminase | 4-Aminobutanoate + 2-Oxoglutarate => L-Glutamate + Succinic semialdehyde | cytosol | 2.6.1.19 | MOOJMJEB_00021 or MOOJMJEB_01406 or MOOJMJEB_01537 or MOOJMJEB_02702 | -
N-acetylglutamate synthase | Acetyl-CoA + L-Glutamate => N-Acetyl-L-glutamate + CoA + H+ | cytosol | 2.3.1.1 | MOOJMJEB_01814 or MOOJMJEB_02935 or MOOJMJEB_06226 | -
Acetylglutamate kinase | N-Acetyl-L-glutamate + ATP => N-Acetyl-L-glutamyl 5-phosphate + ADP | cytosol | 2.7.2.8 | MOOJMJEB_01813 | -
N-acetyl-g-glutamyl-phosphate reductase | N-Acetyl-L-glutamate 5-semialdehyde + NADP+ + Phosphate <=> N-Acetyl-L-glutamyl 5-phosphate + H+ + NADPH | cytosol | 1.2.1.38 | MOOJMJEB_01815 | -
Acetylornithine transaminase | N2-Acetyl-L-ornithine + 2-Oxoglutarate <=> N-Acetyl-L-glutamate 5-semialdehyde + L-Glutamate | cytosol | 2.6.1.11 | MOOJMJEB_00021 or MOOJMJEB_01537 or MOOJMJEB_01812 | -
Glutamate 5-kinase | ATP + L-Glutamate => ADP + L-Glutamate 5-phosphate | cytosol | 2.7.2.11 | MOOJMJEB_00112 or MOOJMJEB_04453 | -
Glutamate-5-semialdehyde dehydrogenase | L-Glutamate 5-phosphate + H+ + NADPH => L-Glutamate 5-semialdehyde + NADP+ + Phosphate | cytosol | 1.2.1.41 | MOOJMJEB_00111 or MOOJMJEB_04454 or MOOJMJEB_05554 | -
Ornithine transaminase | 2-Oxoglutarate + Ornithine <=> L-Glutamate 5-semialdehyde + L-Glutamate | cytosol | 2.6.1.13 | MOOJMJEB_01830 | -
L-glutamate 5-semialdehyde dehydratase (spontaneous) | L-Glutamate 5-semialdehyde => 1-Pyrroline-5-carboxylate + H2O + H+ | cytosol | - | - | -
1-pyrroline-5-carboxylate dehydrogenase | 1-Pyrroline-5-carboxylate + 2 H2O + NAD+ => L-Glutamate + H+ + NADH | cytosol | 1.2.1.88, 1.5.1.12 | MOOJMJEB_01831 | -
Pyrroline-5-carboxylate reductase | 1-Pyrroline-5-carboxylate + 2 H+ + NADPH => NADP+ + L-Proline | cytosol | 1.5.1.2 | MOOJMJEB_00113 or MOOJMJEB_00395 or MOOJMJEB_02193 or MOOJMJEB_02358 | -
Proline oxidase  L proline  NAD | NAD+ + L-Proline => 1-Pyrroline-5-carboxylate + 2 H+ + NADH | cytosol | 1.5.1.2, 1.5.99.8 | MOOJMJEB_04686 | -
Proline dehydrogenase | FAD + L-Proline => 1-Pyrroline-5-carboxylate + FADH2 + H+ | cytosol | 1.5.-.-, 1.5.99.8 | MOOJMJEB_02962 | -
Succinate-semialdehyde dehydrogenase (NAD) | H2O + NAD+ + Succinic semialdehyde => 2 H+ + NADH + Succinate | cytosol | 1.2.1.16, 1.2.1.24 | MOOJMJEB_01012 | -
Succinate-semialdehyde dehydrogenase (NADP) | H2O + NADP+ + Succinic semialdehyde => 2 H+ + NADPH + Succinate | cytosol | 1.2.1.16, 1.2.1.79 | MOOJMJEB_00521 or MOOJMJEB_00900 or MOOJMJEB_01012 | -
Spermidine synthase | S-Adenosylmethioninamine + Putrescine => 5-Methylthioadenosine + H+ + Spermidine | cytosol | 2.5.1.16 | MOOJMJEB_01704 or MOOJMJEB_03884 or MOOJMJEB_04499 | -
Methylthioadenosine nucleosidase | 5-Methylthioadenosine + H2O => 5-Methylthio-D-ribose + Adenine | cytosol | 3.2.2.16, 3.2.2.9 | MOOJMJEB_00822 or MOOJMJEB_02175 or MOOJMJEB_02942 or MOOJMJEB_05453 | -
5-methylthioribose kinase | 5-Methylthio-D-ribose + ATP => 5-Methylthio-5-deoxy-D-ribose 1-phosphate + ADP + H+ | cytosol | 2.7.1.100 | MOOJMJEB_01225 | -
5-methylthioribose-1-phosphate isomerase | 5-Methylthio-5-deoxy-D-ribose 1-phosphate <=> 5-Methylthio-5-deoxy-D-ribulose 1-phosphate | cytosol | 5.3.1.23 | MOOJMJEB_01226 | -
5-Methylthio-5-deoxy-D-ribulose 1-phosphate dehydratase | 5-Methylthio-5-deoxy-D-ribulose 1-phosphate => 2,3-diketo-5-methylthio-1-phosphopentane + H2O | cytosol | 4.2.1.109 | MOOJMJEB_01218 | -
Adenosylmethionine decarboxylase | S-Adenosyl-L-methionine + H+ => S-Adenosylmethioninamine + CO2 | cytosol | 4.1.1.50 | MOOJMJEB_02004 or MOOJMJEB_05456 | -
Aminopeptidase (pro-gly) | H2O + L-Prolinylglycine => Glycine + L-Proline | cytosol | - | MOOJMJEB_02347 | -
Argininosuccinate synthase | L-Aspartate + ATP + L-Citrulline => AMP + N(omega)-(L-Arginino)succinate + H+ + Diphosphate | cytosol | 6.3.4.5 | MOOJMJEB_01973 | -
Argininosuccinate lyase | N(omega)-(L-Arginino)succinate <=> L-Arginine + Fumarate | cytosol | 4.3.2.1 | MOOJMJEB_01974 | -
Arginine decarboxylase | L-Arginine + H+ => Agmatine + CO2 | cytosol | 4.1.1.19 | MOOJMJEB_01114 | -
Agmatinase | Agmatine + H2O => Putrescine + Urea | cytosol | 3.5.3.11 | MOOJMJEB_04500 | -
L Arginine pyruvate transaminase | L-Arginine + Pyruvate <=> 2-Oxoarginine + L-Alanine | cytosol | 2.6.1.84 | - | -
Oxoarginine decarboxylase | 2-Oxoarginine + H+ => CO2 + 4-Guanidinobutanal | cytosol | 4.1.1.75 | - | -
4 Guanidinobutanoate | 4-Guanidinobutanal + H2O + NAD+ => 4 Guanidinobutanoate + 2 H+ + NADH | cytosol | 1.2.1.54 | MOOJMJEB_05413 | -
4-Guanidinobutanoate amidinohydrolase | 4 Guanidinobutanoate + H2O => 4-Aminobutanoate + Urea | cytosol | 3.5.3.7 | MOOJMJEB_00141 | -
Carbamoyl-phosphate synthase (glutamine-hydrolysing) | 2 ATP + L-Glutamine + H2O + Bicarbonate => 2 ADP + Carbamoyl phosphate + L-Glutamate + 2 H+ + Phosphate | cytosol | 6.3.5.5 | MOOJMJEB_00008 or MOOJMJEB_01810 or (MOOJMJEB_01810 and MOOJMJEB_01811) or (MOOJMJEB_02524 and MOOJMJEB_02525) | -

Genes: MOOJMJEB_00021, MOOJMJEB_01406, MOOJMJEB_01537, MOOJMJEB_02702, MOOJMJEB_00263, MOOJMJEB_00369, MOOJMJEB_00900, MOOJMJEB_05413, MOOJMJEB_01813, MOOJMJEB_01814, MOOJMJEB_02935, MOOJMJEB_06226, MOOJMJEB_03453, MOOJMJEB_05300, MOOJMJEB_05529, MOOJMJEB_01812, MOOJMJEB_02004, MOOJMJEB_05456, MOOJMJEB_04500, MOOJMJEB_01815, MOOJMJEB_02347, MOOJMJEB_01114, MOOJMJEB_01974, MOOJMJEB_01973, MOOJMJEB_00008, MOOJMJEB_01810, MOOJMJEB_01811, MOOJMJEB_02524, MOOJMJEB_02525, MOOJMJEB_00111, MOOJMJEB_04454, MOOJMJEB_05554, MOOJMJEB_00112, MOOJMJEB_04453, MOOJMJEB_00141, MOOJMJEB_01218, MOOJMJEB_00822, MOOJMJEB_02175, MOOJMJEB_02942, MOOJMJEB_05453, MOOJMJEB_01226, MOOJMJEB_01225, MOOJMJEB_01830, MOOJMJEB_01831, MOOJMJEB_00113, MOOJMJEB_00395, MOOJMJEB_02193, MOOJMJEB_02358, MOOJMJEB_04686, MOOJMJEB_02962, MOOJMJEB_00022, MOOJMJEB_01616, MOOJMJEB_02355, MOOJMJEB_01704, MOOJMJEB_03884, MOOJMJEB_04499, MOOJMJEB_01012, MOOJMJEB_00521

Subsystem: Arginine and proline metabolism